Pathway: Phenylalanine metabolism - Salmonella enterica subsp. enterica serovar 4,[5],12:i:- 08-1736
KEGG pathway seen00360
Organism: Salmonella enterica subsp. enterica serovar 4,[5],12:i:- 08-1736 (Prokaryotes > Bacteria > Enterobacteria > Salmonella)
Derived from the reference map by orthology, which does not show that the pathway is active here.
Class: Metabolism > Amino acid metabolism

[Reactions]
  Phenylpyruvate <=> L-Phenylalanine. L-Phenylalanine + 2-Oxoglutarate <=> Phenylpyruvate + L-Glutamate (R00694, EC 2.6.1.1, 2.6.1.57, 2.6.1.9). Catalysed by aspartate aminotransferase: SE451236_10825; histidinol-phosphate aminotransferase: SE451236_16575; aromatic-amino-acid transaminase: SE451236_04275.
  D-Phenylalanine => Phenylpyruvate. D-Phenylalanine + H2O + Quinone <=> Phenylpyruvate + Ammonia + Hydroquinone (R01374, EC 1.4.5.1). Catalysed by D-amino-acid dehydrogenase: SE451236_14955.
  Phenylacetaldehyde <=> Phenylacetic acid. Phenylacetaldehyde + NAD+ + H2O <=> Phenylacetic acid + NADH + H+ (R02536, EC 1.2.1.39). Catalysed by phenylacetaldehyde dehydrogenase: SE451236_21760.
  L-Phenylalanine => N-Acetyl-L-phenylalanine. Acetyl-CoA + L-Phenylalanine <=> CoA + N-Acetyl-L-phenylalanine (R00693, EC 2.3.1.53). Catalysed by L-phenylalanine/L-methionine N-acetyltransferase: SE451236_03185.
  L-Phenylalanine => 2-Phenylacetamide. L-Phenylalanine + Oxygen <=> 2-Phenylacetamide + CO2 (R00698, EC 1.11.1.21). Catalysed by catalase-peroxidase: SE451236_00350.
